One subsystem of KBase model GCF_000024405.1, a genome-scale metabolic model of Sebaldella termitidis ATCC 33386: 7 reactions and 5 genes.
The model file names no subsystems; reactions are grouped by the subsystem or pathway that their identifiers have in BiGG, VMH, KEGG or MetaCyc, so a group may be only a fragment of its pathway.

reaction | equation | compartment | EC | gene rule | PMID
ATP:4-amino-5-hydroxymethyl-2-methylpyrimidine 5-phosphotransferase | ATP + Toxopyrimidine <-> ADP + H+ + 4-Amino-5-phosphomethyl-2-methylpyrimidine | cytosol | 2.7.1.49 | STERM_RS05695 | -
ATP:4-amino-2-methyl-5-phosphomethylpyrimidine phosphotransferase | ATP + H+ + 4-Amino-5-phosphomethyl-2-methylpyrimidine <-> ADP + 4-Amino-2-methyl-5-diphosphomethylpyrimidine | cytosol | 2.7.4.7 | STERM_RS05695 | -
2-methyl-4-amino-5-hydroxymethylpyrimidine-diphosphate:4-methyl-5-(2-phosphoethyl)-thiazole 2-methyl-4-aminopyridine-5-methenyltransferase | 4-Methyl-5--2-phosphoethyl-thiazole + 4-Amino-2-methyl-5-diphosphomethylpyrimidine <-> PPi + Thiamine phosphate | cytosol | 2.5.1.3 | STERM_RS05705 | -
ATP:thiamin-phosphate phosphotransferase | ATP + H+ + Thiamine phosphate -> ADP + TPP | cytosol | 2.7.4.16 | - | -
ATP:thiamine diphosphotransferase | ATP + Thiamin <-> AMP + TPP + H+ | cytosol | 2.7.6.2 | STERM_RS20465 | -
1-Deoxy-D-xylulose-5-phosphate pyruvate-lyase (carboxylating) | Pyruvate + H+ + Glyceraldehyde3-phosphate -> CO2 + 1-deoxy-D-xylulose5-phosphate | cytosol | 2.2.1.7 | STERM_RS00925 | -
ATP:4-methyl-5-(2-hydroxyethyl)-thiazole 2-phosphotransferase | ATP + 4-Methyl-5--2-hydroxyethyl-thiazole <-> ADP + H+ + 4-Methyl-5--2-phosphoethyl-thiazole | cytosol | 2.7.1.50 | STERM_RS05700 | -

Subsystem: Thiamine metabolism